Transport, Inner Membrane in Escherichia coli str. K-12 substr. MG1655
Subsystem of ijo1366_netrxn_irreversible (dmccloskey/SBaaS), a genome-scale metabolic model of Escherichia coli str. K-12 substr. MG1655. It holds 18 reactions and 27 genes.

1. 5-Methylthio-D-ribose transport via proton symport (periplasm)
   5-Methylthio-D-ribose [cytoplasm] + H+ [cytoplasm] → H+ [periplasm] + 5-Methylthio-D-ribose [periplasm]

2. D-alanyl-D-alanine (DalaDala) transport via ABC system (periplasm)
   ATP [cytoplasm] + D-Alanyl-D-alanine [periplasm] + H2O [cytoplasm] → ADP [cytoplasm] + H+ [cytoplasm] + D-Alanyl-D-alanine [cytoplasm] + Phosphate [cytoplasm]
   Genes: (ddpA and ddpB and ddpC and ddpD and ddpF) or (dppA and dppB and dppC and dppD and dppF)

3. Cob(1)alamin transport via ABC system (periplasm), EC 3.6.3.33
   ATP [cytoplasm] + H2O [cytoplasm] + Cob(I)alamin [periplasm] → ADP [cytoplasm] + Cob(I)alamin [cytoplasm] + H+ [cytoplasm] + Phosphate [cytoplasm]
   Genes: btuC and btuD and btuF

4. D-alanine transport in via proton symport (periplasm)
   D-Alanine [periplasm] + H+ [periplasm] → D-Alanine [cytoplasm] + H+ [cytoplasm]
   Genes: cycA

5. D-glucose transport via PEP:Pyr PTS (periplasm)
   D-Glucose [periplasm] + Phosphoenolpyruvate [cytoplasm] → D-Glucose 6-phosphate [cytoplasm] + Pyruvate [cytoplasm]
   Genes: (crr and malX and ptsH and ptsI) or (crr and ptsG and ptsH and ptsI) or (manX and manY and manZ and ptsH and ptsI)

6. phosphatidylethanolamine transport via ABC system (n-C16:0, periplasm)
   phosphatidylethanolamine (dihexadecanoyl, n-C16:0) [cytoplasm] + ATP [cytoplasm] + H2O [cytoplasm] → ADP [cytoplasm] + H+ [cytoplasm] + Phosphate [cytoplasm] + phosphatidylethanolamine (dihexadecanoyl, n-C16:0) [periplasm]
   Genes: msbA

7. phosphatidylethanolamine transport via ABC system (n-C16:1, periplasm)
   phosphatidylethanolamine (dihexadec-9enoyl, n-C16:1) [cytoplasm] + ATP [cytoplasm] + H2O [cytoplasm] → ADP [cytoplasm] + phosphatidylethanolamine (dihexadec-9enoyl, n-C16:1) [periplasm] + H+ [cytoplasm] + Phosphate [cytoplasm]
   Genes: msbA

8. phosphatidylethanolamine transport via ABC system (n-C18:1, periplasm)
   ATP [cytoplasm] + phosphatidylethanolamine (dioctadec-11-enoyl, n-C18:1) [cytoplasm] + H2O [cytoplasm] → ADP [cytoplasm] + H+ [cytoplasm] + Phosphate [cytoplasm] + phosphatidylethanolamine (dioctadec-11-enoyl, n-C18:1) [periplasm]
   Genes: msbA

9. phosphatidylglycerol transport via ABC system (n-C16:0, periplasm)
   ATP [cytoplasm] + Phosphatidylglycerol (dihexadecanoyl, n-C16:0) [cytoplasm] + H2O [cytoplasm] → Phosphatidylglycerol (dihexadecanoyl, n-C16:0) [periplasm] + ADP [cytoplasm] + H+ [cytoplasm] + Phosphate [cytoplasm]
   Genes: msbA

10. phosphatidylglycerol transport via ABC system (n-C16:1, periplasm)
   ATP [cytoplasm] + Phosphatidylglycerol (dihexadec-9-enoyl, n-C16:1) [cytoplasm] + H2O [cytoplasm] → H+ [cytoplasm] + ADP [cytoplasm] + Phosphatidylglycerol (dihexadec-9-enoyl, n-C16:1) [periplasm] + Phosphate [cytoplasm]
   Genes: msbA

11. phosphatidylglycerol transport via ABC system (n-C18:1, periplasm)
   Phosphatidylglycerol (dioctadec-11-enoyl, n-C18:1) [cytoplasm] + ATP [cytoplasm] + H2O [cytoplasm] → Phosphatidylglycerol (dioctadec-11-enoyl, n-C18:1) [periplasm] + ADP [cytoplasm] + H+ [cytoplasm] + Phosphate [cytoplasm]
   Genes: msbA

12. ACt2rpp_reverse
   H+ [cytoplasm] + Acetate [cytoplasm] → Acetate [periplasm] + H+ [periplasm]

13. CO2tpp_reverse
   CO2 [cytoplasm] → CO2 [periplasm]
   Genes: none (spontaneous)

14. GLYCtpp_reverse
   Glycerol [periplasm] → Glycerol [cytoplasm]
   Genes: glpF (can also be spontaneous)

15. H2Otpp_reverse
   H2O [cytoplasm] → H2O [periplasm]
   Genes: aqpZ (can also be spontaneous)

16. MEOHtrpp_reverse
   Methanol [cytoplasm] → Methanol [periplasm]
   Genes: none (spontaneous)

17. Na+/glutamate symport (periplasm)
   L-Glutamate [periplasm] + Sodium [periplasm] → Sodium [cytoplasm] + L-Glutamate [cytoplasm]
   Genes: gltS

18. GLUt2rpp_reverse
   L-Glutamate [cytoplasm] + H+ [cytoplasm] → L-Glutamate [periplasm] + H+ [periplasm]
   Genes: gltP

Genes: ddpA, ddpB, ddpC, ddpD, ddpF, dppA, dppB, dppC, dppD, dppF, btuC, btuD, btuF, cycA, crr, malX, ptsH, ptsI, ptsG, manX, manY, manZ, gltS, msbA, gltP, glpF, aqpZ